pyruvate fermentation to ethanol I in Phenylobacterium zucineum
Subsystem of Phenylobacterium-zucineum (paromita98/RECONSTRUCTION-OF-GENOME-SCALE-METABOLIC-MODEL), a genome-scale metabolic model of Phenylobacterium zucineum. It holds 19 reactions.

1. Ethanol:NAD+ oxidoreductase, EC 1.1.1.1
   NAD + Ethanol <-> H+ + NADH + Acetaldehyde  (cytosol)

2. acetaldehyde:NAD+ oxidoreductase (CoA-acetylating), EC 1.2.1.10
   NAD + CoA + Acetaldehyde <-> H+ + NADH + Acetyl-CoA  (cytosol)

3. Glycerol:NAD+ oxidoreductase, EC 1.1.1.1
   NAD + Glycerol <-> H+ + NADH + D-Glyceraldehyde  (cytosol)

4. butanal:NAD+ oxidoreductase (CoA-acylating), EC 1.2.1.10
   NAD + CoA + Butanal <-> H+ + NADH + Butyryl-CoA  (cytosol)

5. Retinol:NAD+ oxidoreductase, EC 1.1.1.1
   NAD + Retinol <-> H+ + NADH + Retinal  (cytosol)

6. Propane-1,3-diol:NAD+ 1-oxidoreductase, EC 1.1.1.1
   H+ + NADH + Propanal <-> NAD + Optal  (cytosol)

7. Phenylethylalcohol:NAD+ oxidoreductase, EC 1.1.1.1
   NAD + 2-phenylethanol <-> H+ + NADH + alpha-Tolualdehyde  (cytosol)

8. 4-Hydroxyphenylethanol:NAD+ oxidoreductase, EC 1.1.1.1
   NAD + Tyrosol <-> H+ + NADH + 4-Hydroxyphenylacetaldehyde  (cytosol)

9. rxn03282, EC 1.1.1.1
   NAD + 5beta-Cholestane-3alpha,7alpha,26-triol <-> H+ + NADH + 3alpha,7alpha-Dihydroxy-5beta-cholestan-26-al  (cytosol)

10. 3,4-Dihydroxyphenylethyleneglycol:NAD+ oxidoreductase, EC 1.1.1.1
   NAD + 3,4-Dihydroxyphenylethyleneglycol <-> H+ + NADH + 3,4-Dihydroxymandelaldehyde  (cytosol)

11. 3-Methylbutanol:NAD(P) oxidoreductase, EC 1.1.1.1
   NAD + Isoamyl alcohol <-> H+ + NADH + 3-Methylbutanal  (cytosol)

12. 1-hydroxymethylnaphthalene:NAD+ oxidoreductase, EC 1.1.1.1
   NAD + 1-Naphthalenemethanol <-> H+ + NADH + 1-Naphthaldehyde  (cytosol)

13. (2-naphthyl)methanol:NAD+ oxidoreductase, EC 1.1.1.1
   NAD + (2-Naphthyl)methanol <-> H+ + NADH + 2-Naphthaldehyde  (cytosol)

14. Trichloroethanol:NAD+ oxidoreductase, EC 1.1.1.1
   H+ + NADH + Chloral hydrate -> H2O + NAD + Trichloroethanol  (cytosol)

15. alcophosphamide:NAD+ oxidoreductase, EC 1.1.1.1
   H+ + NADH + Aldophosphamide <-> NAD + Alcophosphamide  (cytosol)

16. 2-phenyl-1,3-propanediol monocarbamate:NAD+ oxidoreductase, EC 1.1.1.1
   NAD + 2-Phenyl-1,3-propanediol monocarbamate <-> H+ + NADH + 3-Carbamoyl-2-phenylpropionaldehyde  (cytosol)

17. 4-hydroxy-5-phenyltetrahydro-1,3-oxazin-2-one:NAD+ oxidoreductase, EC 1.1.1.1
   NAD + 4-Hydroxy-5-phenyltetrahydro-1,3-oxazin-2-one <-> H+ + NADH + 5-Phenyl-1,3-oxazinane-2,4-dione  (cytosol)

18. trans-3-Chloro-2-propene-1-ol:NAD+ oxidoreductase, EC 1.1.1.1
   NAD + trans-3-Chloro-2-propene-1-ol <-> H+ + NADH + 3-Chloroallyl aldehyde  (cytosol)

19. cis-3-Chloro-2-propene-1-ol:NAD+ oxidoreductase, EC 1.1.1.1
   NAD + cis-3-Chloro-2-propene-1-ol <-> H+ + NADH + cis-3-Chloroallyl aldehyde  (cytosol)